One subsystem of 1282.4634 (emmamglass/Bacterial_Pathogens_GENRE_Database), a genome-scale metabolic model of Staphylococcus epidermidis: 15 reactions and 17 genes.
The model file names no subsystems; reactions are grouped by the subsystem or pathway that their identifiers have in BiGG, VMH, KEGG or MetaCyc, so a group may be only a fragment of its pathway.
Identifiers like dao:Desac_2617 are KEGG genes, often of other species, which seem to stand in for this genome's matching genes.

reaction | equation | compartment | EC | gene rule | PMID
NAD diphosphatase | H2O + NAD => AMP + 2 H+ + Nicotinamide ribonucleotide | cytosol | 3.6.1.22, 3.6.1.9 | dao:Desac_2617 or fbu:UJ101_01611 | -
Nicotinamide-D-ribonucleotide amidohydrolase | H2O + Nicotinamide ribonucleotide <=> Nicotinate ribonucleotide + NH3 | cytosol | 3.5.1.42 | seps:DP17_2290 | -
Atp:Nicotinamide-Nucleotide Adenylyltransferase, Nucleus | ATP + Nicotinate ribonucleotide => Deamido-NAD + PPi | cytosol | 2.7.7.1, 2.7.7.18 | ser:SERP1161 or clt:CM240_1495 or mul:MUL_3692 or smf:Smon_0517 | -
Deamino-NAD+ nucleotidohydrolase | H2O + Deamido-NAD <=> AMP + 2 H+ + Nicotinate ribonucleotide | cytosol | 3.6.1.22, 3.6.1.9 | dao:Desac_2617 or fbu:UJ101_01611 | -
Nicotinate Phosphoribosyltransferase | PPi + Nicotinate ribonucleotide <=> PRPP + Niacin | cytosol | 2.4.2.11 | aaxa:NCTC10138_01451 or sep:SE1597 | -
Nicotinate D-ribonucleoside:orthophosphate ribosyltransferase | Nicotinate D-ribonucleoside + Phosphate <=> Niacin + H+ + Ribose 1-phosphate | cytosol | 2.4.2.1 | sep:SE1737 | -
Nicotinamidase | H2O + Nicotinamide <=> NH3 + Niacin | cytosol | 3.5.1.19, 3.5.1.4 | dku:Desku_1472 | -
N-Ribosylnicotinamide:orthophosphate ribosyltransferase | N-Ribosylnicotinamide + Phosphate <=> Nicotinamide + H+ + Ribose 1-phosphate | cytosol | 2.4.2.1 | sep:SE1737 | -
Nicotinate D-ribonucleotide phosphohydrolase | H2O + Nicotinate ribonucleotide => Phosphate + Nicotinate D-ribonucleoside | cytosol | 3.1.3.5 | sff:FOB90_10370 or cpip:CJF12_05395 | -
Nad(+) Synthetase | ATP + NH3 + Deamido-NAD => NAD + PPi + AMP + 2 H+ | cytosol | 6.3.1.5, 6.3.5.1 | sep:SE1596 | -
Atp:Nicotinamide-Nucleotide Adenylyltransferase, Nucleus | ATP + Nicotinamide ribonucleotide <=> NAD + PPi | cytosol | 2.7.7.1, 2.7.7.18 | ser:SERP1161 or clt:CM240_1495 or mul:MUL_3692 or smf:Smon_0517 | -
Nicotinamide ribonucleotide phosphohydrolase | H2O + Nicotinamide ribonucleotide <=> Phosphate + N-Ribosylnicotinamide | cytosol | 3.1.3.5 | sff:FOB90_10370 or cpip:CJF12_05395 | -
N-ribosylnicotinamide ribohydrolase | H2O + N-Ribosylnicotinamide => beta-D-Ribofuranose + H+ + Nicotinamide | cytosol | 3.2.2.-, 3.2.2.1 | ppe:PEPE_0161 or ser:SERP1865 | -
ATP:N-ribosylnicotinamide 5'-phosphotransferase | ATP + N-Ribosylnicotinamide <=> ADP + H+ + Nicotinamide ribonucleotide | cytosol | 2.7.1.22 | smf:Smon_0517 | -
Rxnbwi-19.X | ATP + NAD <=> NADP + ADP + H+ | cytosol | 2.7.1.23 | ser:SERP0587 | -

Subsystem: Nicotinate and nicotinamide metabolism